One subsystem of Rectum.out.p_ctg.gfa.seq.fa.len.circular.fa.122 (ParkinsonLab/ChickenGIT_modeling), a genome-scale metabolic model of an organism or community that the file does not name: 3 reactions and 2 genes.

1. Formate:tetrahydrofolate ligase (ADP-forming), EC 6.3.4.3
   ATP + Formate + Tetrahydrofolate → Phosphate + ADP + 10-Formyltetrahydrofolate  (cytosol)
   Genes: Rectum_out_p_ctg_gfa_seq_fa_len_circular_1234302_1232638

2. 5,10-Methenyltetrahydrofolate 5-hydrolase(decyclizing), EC 3.5.4.9
   H2O + 5-10-Methenyltetrahydrofolate ⇌ H+ + 10-Formyltetrahydrofolate  (cytosol)
   Genes: Rectum_out_p_ctg_gfa_seq_fa_len_circular_399373_400206

3. 5,10-methylenetetrahydrofolate:NADP+ oxidoreductase, EC 1.5.1.5
   NADP + 5-10-Methylenetetrahydrofolate ⇌ NADPH + 5-10-Methenyltetrahydrofolate  (cytosol)
   Genes: Rectum_out_p_ctg_gfa_seq_fa_len_circular_399373_400206

Subsystem: LWP-GS